# Metabolic pathways - Planococcus sp. PAMC 21323 (part 2 of 7)
KEGG pathway pln01100
Organism: Planococcus sp. PAMC 21323 (Prokaryotes > Bacteria > Bacilli > Planococcus)
Genes are placed on KEGG's reference pathway by orthology. The organism may not use every step.

## Glycolysis (Embden-Meyerhof pathway), glucose => pyruvate (module M00001, complete in this genome)
5. Glycerone phosphate <=> D-Glyceraldehyde 3-phosphate. D-Glyceraldehyde 3-phosphate <=> Glycerone phosphate (R01015, EC 5.3.1.1). Catalysed by triosephosphate isomerase (TIM): Plano_0911.
6. D-Glyceraldehyde 3-phosphate <=> 3-Phospho-D-glyceroyl phosphate. D-Glyceraldehyde 3-phosphate + Orthophosphate + NAD+ <=> 3-Phospho-D-glyceroyl phosphate + NADH + H+ (R01061, EC 1.2.1.12, 1.2.1.59). Catalysed by glyceraldehyde 3-phosphate dehydrogenase (phosphorylating): Plano_0909; glyceraldehyde-3-phosphate dehydrogenase (NAD(P)+) (phosphorylating): Plano_1120. Alternatively: D-Glyceraldehyde 3-phosphate + Orthophosphate + NADP+ <=> 3-Phospho-D-glyceroyl phosphate + NADPH + H+ (R01063, EC 1.2.1.59). Catalysed by glyceraldehyde-3-phosphate dehydrogenase (NAD(P)+) (phosphorylating): Plano_1120.
7. 3-Phospho-D-glyceroyl phosphate <=> 3-Phospho-D-glycerate. ATP + 3-Phospho-D-glycerate <=> ADP + 3-Phospho-D-glyceroyl phosphate (R01512, EC 2.7.2.3). Catalysed by phosphoglycerate kinase: Plano_0910.
8. 3-Phospho-D-glycerate <=> 2-Phospho-D-glycerate. 2-Phospho-D-glycerate <=> 3-Phospho-D-glycerate (R01518, EC 5.4.2.11, 5.4.2.12). Catalysed by 2,3-bisphosphoglycerate-dependent phosphoglycerate mutase: Plano_2601; 2,3-bisphosphoglycerate-independent phosphoglycerate mutase: Plano_0912; 2,3-bisphosphoglycerate-dependent phosphoglycerate mutase: Plano_2936.
9. 2-Phospho-D-glycerate <=> Phosphoenolpyruvate. 2-Phospho-D-glycerate <=> Phosphoenolpyruvate + H2O (R00658, EC 4.2.1.11). Catalysed by enolase 1/2/3: Plano_0913.
10. Phosphoenolpyruvate <=> Pyruvate. ATP + Pyruvate <=> ADP + Phosphoenolpyruvate (R00200, EC 2.7.1.40). Catalysed by pyruvate kinase: Plano_1106.

## Histidine biosynthesis, PRPP => histidine (module M00026, complete in this genome)
1. 5-Phospho-alpha-D-ribose 1-diphosphate <=> 1-(5-Phospho-D-ribosyl)-ATP. 1-(5-Phospho-D-ribosyl)-ATP + Diphosphate <=> ATP + 5-Phospho-alpha-D-ribose 1-diphosphate (R01071, EC 2.4.2.17). Catalysed by ATP phosphoribosyltransferase: Plano_0892; ATP phosphoribosyltransferase regulatory subunit: Plano_0891.
2. 1-(5-Phospho-D-ribosyl)-ATP <=> Phosphoribosyl-AMP. 1-(5-Phospho-D-ribosyl)-ATP + H2O <=> Phosphoribosyl-AMP + Diphosphate (R04035, EC 3.6.1.31). Catalysed by phosphoribosyl-AMP cyclohydrolase / phosphoribosyl-ATP pyrophosphohydrolase: Plano_0898.
3. Phosphoribosyl-AMP <=> 5-(5-Phospho-D-ribosylaminoformimino)-1-(5-phosphoribosyl)-imidazole-4-carboxamide. Phosphoribosyl-AMP + H2O <=> 5-(5-Phospho-D-ribosylaminoformimino)-1-(5-phosphoribosyl)-imidazole-4-carboxamide (R04037, EC 3.5.4.19). Catalysed by phosphoribosyl-AMP cyclohydrolase / phosphoribosyl-ATP pyrophosphohydrolase: Plano_0898.
4. 5-(5-Phospho-D-ribosylaminoformimino)-1-(5-phosphoribosyl)-imidazole-4-carboxamide <=> N-(5'-Phospho-D-1'-ribulosylformimino)-5-amino-1-(5''-phospho-D-ribosyl)-4-imidazolecarboxamide (R04640, EC 5.3.1.16). Catalysed by phosphoribosylformimino-5-aminoimidazole carboxamide ribotide isomerase: Plano_0896.
5. N-(5'-Phospho-D-1'-ribulosylformimino)-5-amino-1-(5''-phospho-D-ribosyl)-4-imidazolecarboxamide <=> D-erythro-1-(Imidazol-4-yl)glycerol 3-phosphate. N-(5'-Phospho-D-1'-ribulosylformimino)-5-amino-1-(5''-phospho-D-ribosyl)-4-imidazolecarboxamide + L-Glutamine <=> D-erythro-1-(Imidazol-4-yl)glycerol 3-phosphate + 1-(5'-Phosphoribosyl)-5-amino-4-imidazolecarboxamide + L-Glutamate (R04558, EC 4.3.2.10). Catalysed by imidazole glycerol-phosphate synthase subunit HisF: Plano_0897; imidazole glycerol-phosphate synthase subunit HisH: Plano_0895.
6. D-erythro-1-(Imidazol-4-yl)glycerol 3-phosphate <=> 3-(Imidazol-4-yl)-2-oxopropyl phosphate. D-erythro-1-(Imidazol-4-yl)glycerol 3-phosphate <=> 3-(Imidazol-4-yl)-2-oxopropyl phosphate + H2O (R03457, EC 4.2.1.19). Catalysed by imidazoleglycerol-phosphate dehydratase: Plano_0894.
7. 3-(Imidazol-4-yl)-2-oxopropyl phosphate <=> L-Histidinol phosphate. L-Histidinol phosphate + 2-Oxoglutarate <=> 3-(Imidazol-4-yl)-2-oxopropyl phosphate + L-Glutamate (R03243, EC 2.6.1.9). Catalysed by histidinol-phosphate aminotransferase: Plano_0195.
8. L-Histidinol phosphate <=> L-Histidinol. L-Histidinol phosphate + H2O <=> L-Histidinol + Orthophosphate (R03013, EC 3.1.3.15). Catalysed by histidinol-phosphatase (PHP family): Plano_1076.
9. L-Histidinol <=> L-Histidinal. L-Histidinol + NAD+ <=> L-Histidinal + NADH + H+ (R03012, EC 1.1.1.23). Catalysed by histidinol dehydrogenase: Plano_0893.
10. L-Histidinal <=> L-Histidine. L-Histidinal + H2O + NAD+ <=> L-Histidine + NADH + H+ (R01163, EC 1.1.1.23). Catalysed by histidinol dehydrogenase: Plano_0893.

## Lysine biosynthesis, acetyl-DAP pathway, aspartate => lysine (module M00525, complete in this genome)
1. L-Aspartate <=> 4-Phospho-L-aspartate. ATP + L-Aspartate <=> ADP + 4-Phospho-L-aspartate (R00480, EC 2.7.2.4). Catalysed by aspartate kinase: Plano_1158, Plano_2174.
2. 4-Phospho-L-aspartate <=> L-Aspartate 4-semialdehyde. L-Aspartate 4-semialdehyde + Orthophosphate + NADP+ <=> 4-Phospho-L-aspartate + NADPH + H+ (R02291, EC 1.2.1.11). Catalysed by aspartate-semialdehyde dehydrogenase: Plano_1874.
3. L-Aspartate 4-semialdehyde <=> (2S,4S)-4-Hydroxy-2,3,4,5-tetrahydrodipicolinate. L-Aspartate 4-semialdehyde + Pyruvate <=> (2S,4S)-4-Hydroxy-2,3,4,5-tetrahydrodipicolinate + H2O (R10147, EC 4.3.3.7). Catalysed by 4-hydroxy-tetrahydrodipicolinate synthase: Plano_2765.
4. (2S,4S)-4-Hydroxy-2,3,4,5-tetrahydrodipicolinate <=> 2,3,4,5-Tetrahydrodipicolinate. 2,3,4,5-Tetrahydrodipicolinate + NAD+ + H2O <=> (2S,4S)-4-Hydroxy-2,3,4,5-tetrahydrodipicolinate + NADH + H+ (R04198, EC 1.17.1.8). Catalysed by 4-hydroxy-tetrahydrodipicolinate reductase: Plano_1769. Alternatively: 2,3,4,5-Tetrahydrodipicolinate + NADP+ + H2O <=> (2S,4S)-4-Hydroxy-2,3,4,5-tetrahydrodipicolinate + NADPH + H+ (R04199, EC 1.17.1.8). Catalysed by 4-hydroxy-tetrahydrodipicolinate reductase: Plano_1769.
5. 2,3,4,5-Tetrahydrodipicolinate <=> N-Acetyl-L-2-amino-6-oxopimelate. 2,3,4,5-Tetrahydrodipicolinate + Acetyl-CoA + H2O <=> N-Acetyl-L-2-amino-6-oxopimelate + CoA (R04364, EC 2.3.1.89). Catalysed by tetrahydrodipicolinate N-acetyltransferase: Plano_2047.
6. N-Acetyl-L-2-amino-6-oxopimelate <=> N6-Acetyl-LL-2,6-diaminoheptanedioate. N6-Acetyl-LL-2,6-diaminoheptanedioate + 2-Oxoglutarate <=> N-Acetyl-L-2-amino-6-oxopimelate + L-Glutamate (R04467, EC 2.6.1.-). Catalysed by aminotransferase: Plano_2175.
7. N6-Acetyl-LL-2,6-diaminoheptanedioate <=> LL-2,6-Diaminoheptanedioate. N6-Acetyl-LL-2,6-diaminoheptanedioate + H2O <=> Acetate + LL-2,6-Diaminoheptanedioate (R02733, EC 3.5.1.47). Catalysed by N-acetyldiaminopimelate deacetylase: Plano_2046.
8. LL-2,6-Diaminoheptanedioate <=> meso-2,6-Diaminoheptanedioate (R02735, EC 5.1.1.7). Catalysed by diaminopimelate epimerase: Plano_1615.
9. meso-2,6-Diaminoheptanedioate <=> L-Lysine. meso-2,6-Diaminoheptanedioate <=> L-Lysine + CO2 (R00451, EC 4.1.1.20). Catalysed by diaminopimelate decarboxylase: Plano_1822.

## Riboflavin biosynthesis, plants and bacteria, GTP => riboflavin/FMN/FAD (module M00125, complete in this genome)
1. GTP <=> 2,5-Diamino-6-(5-phospho-D-ribosylamino)pyrimidin-4(3H)-one. GTP + 4 H2O <=> Formate + 2,5-Diamino-6-(5-phospho-D-ribosylamino)pyrimidin-4(3H)-one + 2 Orthophosphate (R00425, EC 3.5.4.25). Catalysed by 3,4-dihydroxy 2-butanone 4-phosphate synthase / GTP cyclohydrolase II: Plano_0211, Plano_2603.
2. 2,5-Diamino-6-(5-phospho-D-ribosylamino)pyrimidin-4(3H)-one <=> 5-Amino-6-(5'-phosphoribosylamino)uracil. 2,5-Diamino-6-(5-phospho-D-ribosylamino)pyrimidin-4(3H)-one + H2O <=> 5-Amino-6-(5'-phosphoribosylamino)uracil + Ammonia (R03459, EC 3.5.4.26). Catalysed by diaminohydroxyphosphoribosylaminopyrimidine deaminase / 5-amino-6-(5-phosphoribosylamino)uracil reductase: Plano_0210.
3. 5-Amino-6-(5'-phosphoribosylamino)uracil <=> 5-Amino-6-(5'-phospho-D-ribitylamino)uracil. 5-Amino-6-(5'-phospho-D-ribitylamino)uracil + NADP+ <=> 5-Amino-6-(5'-phosphoribosylamino)uracil + NADPH + H+ (R03458, EC 1.1.1.193). Catalysed by diaminohydroxyphosphoribosylaminopyrimidine deaminase / 5-amino-6-(5-phosphoribosylamino)uracil reductase: Plano_0210.
4. 5-Amino-6-(5'-phospho-D-ribitylamino)uracil <=> 5-Amino-6-(1-D-ribitylamino)uracil. 5-Amino-6-(5'-phospho-D-ribitylamino)uracil + H2O <=> 5-Amino-6-(1-D-ribitylamino)uracil + Orthophosphate (R07280, EC 3.1.3.104). Catalysed by 5-amino-6-(5-phospho-D-ribitylamino)uracil phosphatase: Plano_2119.
5. New starting compound: D-Ribulose 5-phosphate <=> L-3,4-Dihydroxybutan-2-one 4-phosphate. D-Ribulose 5-phosphate <=> L-3,4-Dihydroxybutan-2-one 4-phosphate + Formate (R07281, EC 4.1.99.12). Catalysed by 3,4-dihydroxy 2-butanone 4-phosphate synthase / GTP cyclohydrolase II: Plano_0211, Plano_2603.
6. 5-Amino-6-(1-D-ribitylamino)uracil + L-3,4-Dihydroxybutan-2-one 4-phosphate <=> 6,7-Dimethyl-8-(D-ribityl)lumazine. 5-Amino-6-(1-D-ribitylamino)uracil + L-3,4-Dihydroxybutan-2-one 4-phosphate <=> 6,7-Dimethyl-8-(D-ribityl)lumazine + 2 H2O + Orthophosphate (R04457, EC 2.5.1.78). Catalysed by 6,7-dimethyl-8-ribityllumazine synthase: Plano_2602.
7. 6,7-Dimethyl-8-(D-ribityl)lumazine <=> Riboflavin. 2 6,7-Dimethyl-8-(D-ribityl)lumazine <=> Riboflavin + 5-Amino-6-(1-D-ribitylamino)uracil (R00066, EC 2.5.1.9). Catalysed by riboflavin synthase: Plano_2604.
8. Riboflavin <=> FMN. ATP + Riboflavin <=> ADP + FMN (R00549, EC 2.7.1.26). Catalysed by riboflavin kinase / FMN adenylyltransferase: Plano_1878.
9. FMN <=> FAD. ATP + FMN <=> Diphosphate + FAD (R00161, EC 2.7.7.2). Catalysed by riboflavin kinase / FMN adenylyltransferase: Plano_1878.

## Gluconeogenesis, oxaloacetate => fructose-6P (module M00003, complete in this genome)
1. Oxaloacetate <=> Phosphoenolpyruvate. ATP + Oxaloacetate <=> ADP + Phosphoenolpyruvate + CO2 (R00341, EC 4.1.1.49). Catalysed by phosphoenolpyruvate carboxykinase (ATP): Plano_1001.
2. Phosphoenolpyruvate <=> 2-Phospho-D-glycerate. Reaction R00658 (Plano_0913), as in step 9 of module M00001.
3. 2-Phospho-D-glycerate <=> 3-Phospho-D-glycerate. Reaction R01518 (Plano_2601, Plano_0912, Plano_2936), as in step 8 of module M00001.
4. 3-Phospho-D-glycerate <=> 3-Phospho-D-glyceroyl phosphate. Reaction R01512 (Plano_0910), as in step 7 of module M00001.
5. 3-Phospho-D-glyceroyl phosphate <=> D-Glyceraldehyde 3-phosphate. Reaction R01061 (Plano_0909, Plano_1120), as in step 6 of module M00001. Alternatively: Reaction R01063 (Plano_1120), as in step 6 of module M00001.
6. D-Glyceraldehyde 3-phosphate <=> Glycerone phosphate. Reaction R01015 (Plano_0911), as in step 5 of module M00001.
7. Glycerone phosphate + D-Glyceraldehyde 3-phosphate <=> D-Fructose 1,6-bisphosphate. Reaction R01068 (Plano_0661, Plano_2417), as in step 4 of module M00001.
8. D-Fructose 1,6-bisphosphate <=> D-Fructose 6-phosphate. D-Fructose 1,6-bisphosphate + H2O <=> D-Fructose 6-phosphate + Orthophosphate (R00762, EC 3.1.3.11). Catalysed by fructose-1,6-bisphosphatase II: Plano_2414; fructose-1,6-bisphosphatase III: Plano_1413.

## Menaquinone biosynthesis, chorismate (+ polyprenyl-PP) => menaquinol (module M00116, complete in this genome)
1. Chorismate <=> Isochorismate (R01717, EC 5.4.4.2). Catalysed by menaquinone-specific isochorismate synthase: Plano_0989.
2. Isochorismate <=> 2-Succinyl-5-enolpyruvyl-6-hydroxy-3-cyclohexene-1-carboxylate. Isochorismate + 2-Oxoglutarate <=> 2-Succinyl-5-enolpyruvyl-6-hydroxy-3-cyclohexene-1-carboxylate + CO2 (R08165, EC 2.2.1.9). Catalysed by 2-succinyl-5-enolpyruvyl-6-hydroxy-3-cyclohexene-1-carboxylate synthase: Plano_0990.
3. 2-Succinyl-5-enolpyruvyl-6-hydroxy-3-cyclohexene-1-carboxylate <=> (1R,6R)-6-Hydroxy-2-succinylcyclohexa-2,4-diene-1-carboxylate. 2-Succinyl-5-enolpyruvyl-6-hydroxy-3-cyclohexene-1-carboxylate <=> (1R,6R)-6-Hydroxy-2-succinylcyclohexa-2,4-diene-1-carboxylate + Pyruvate (R08166, EC 4.2.99.20). Catalysed by 2-succinyl-6-hydroxy-2,4-cyclohexadiene-1-carboxylate synthase: Plano_0991.
4. (1R,6R)-6-Hydroxy-2-succinylcyclohexa-2,4-diene-1-carboxylate <=> 2-Succinylbenzoate. 2-Succinylbenzoate + H2O <=> (1R,6R)-6-Hydroxy-2-succinylcyclohexa-2,4-diene-1-carboxylate (R04031, EC 4.2.1.113). Catalysed by o-succinylbenzoate synthase: Plano_0994.
5. 2-Succinylbenzoate <=> 2-Succinylbenzoyl-CoA. ATP + 2-Succinylbenzoate + CoA <=> AMP + Diphosphate + 2-Succinylbenzoyl-CoA (R04030, EC 6.2.1.26). Catalysed by o-succinylbenzoate---CoA ligase: Plano_0993.
6. 2-Succinylbenzoyl-CoA <=> 1,4-Dihydroxy-2-naphthoyl-CoA. 2-Succinylbenzoyl-CoA <=> 1,4-Dihydroxy-2-naphthoyl-CoA + H2O (R07263, EC 4.1.3.36). Catalysed by naphthoate synthase: Plano_0992.
7. 1,4-Dihydroxy-2-naphthoyl-CoA <=> 1,4-Dihydroxy-2-naphthoate. 1,4-Dihydroxy-2-naphthoyl-CoA + H2O <=> 1,4-Dihydroxy-2-naphthoate + CoA (R07262, EC 3.1.2.28). Catalysed by 1,4-dihydroxy-2-naphthoyl-CoA hydrolase: Plano_0231.
8. 1,4-Dihydroxy-2-naphthoate + all-trans-Polyprenyl diphosphate <=> Demethylmenaquinol. all-trans-Polyprenyl diphosphate + 1,4-Dihydroxy-2-naphthoate <=> Demethylmenaquinol + Diphosphate + CO2 (R10757, EC 2.5.1.74). Catalysed by 1,4-dihydroxy-2-naphthoate polyprenyltransferase: Plano_0988.
9. Demethylmenaquinol <=> Menaquinol. Demethylmenaquinol + S-Adenosyl-L-methionine <=> Menaquinol + S-Adenosyl-L-homocysteine (R09736, EC 2.1.1.163). Catalysed by demethylmenaquinone methyltransferase / 2-methoxy-6-polyprenyl-1,4-benzoquinol methylase: Plano_1787.

## Methionine biosynthesis, aspartate => homoserine => methionine (module M00017, complete in this genome)
1. L-Aspartate <=> 4-Phospho-L-aspartate. Reaction R00480 (Plano_1158, Plano_2174), as in step 1 of module M00525.
2. 4-Phospho-L-aspartate <=> L-Aspartate 4-semialdehyde. Reaction R02291 (Plano_1874), as in step 2 of module M00525.
3. L-Aspartate 4-semialdehyde <=> L-Homoserine. L-Homoserine + NAD+ <=> L-Aspartate 4-semialdehyde + NADH + H+ (R01773, EC 1.1.1.3). Catalysed by homoserine dehydrogenase: Plano_2173. Alternatively: L-Homoserine + NADP+ <=> L-Aspartate 4-semialdehyde + NADPH + H+ (R01775, EC 1.1.1.3). Catalysed by homoserine dehydrogenase: Plano_2173.
4. L-Homoserine <=> O-Succinyl-L-homoserine. Succinyl-CoA + L-Homoserine <=> CoA + O-Succinyl-L-homoserine (R01777, EC 2.3.1.46). Catalysed by homoserine O-acetyltransferase/O-succinyltransferase: Plano_2519.
5. O-Succinyl-L-homoserine <=> L-Cystathionine. O-Succinyl-L-homoserine + L-Cysteine <=> L-Cystathionine + Succinate (R03260, EC 2.5.1.48). Catalysed by cystathionine gamma-synthase: Plano_2133, Plano_2194.
6. From the product of step 3: L-Homoserine <=> O-Phospho-L-homoserine. ATP + L-Homoserine <=> ADP + O-Phospho-L-homoserine (R01771, EC 2.7.1.39). Catalysed by homoserine kinase: Plano_2171.
7. O-Phospho-L-homoserine <=> L-Cystathionine. Reaction R13363. No gene is listed for this step.
8. L-Cystathionine <=> L-Homocysteine. L-Cystathionine + H2O <=> L-Homocysteine + Ammonia + Pyruvate (R01286, EC 4.4.1.13). Catalysed by cysteine-S-conjugate beta-lyase: Plano_2195; cysteine-S-conjugate beta-lyase: Plano_2615, Plano_2837.
9. L-Homocysteine <=> L-Methionine. 5-Methyltetrahydrofolate + L-Homocysteine <=> Tetrahydrofolate + L-Methionine (R00946, EC 2.1.1.13). Catalysed by 5-methyltetrahydrofolate--homocysteine methyltransferase: Plano_0470; methionine synthase / methylenetetrahydrofolate reductase (NADH): Plano_0469.

## C5 isoprenoid biosynthesis, non-mevalonate pathway (module M00096, complete in this genome)
1. D-Glyceraldehyde 3-phosphate + Pyruvate <=> 1-Deoxy-D-xylulose 5-phosphate. Pyruvate + D-Glyceraldehyde 3-phosphate <=> 1-Deoxy-D-xylulose 5-phosphate + CO2 (R05636, EC 2.2.1.7). Catalysed by 1-deoxy-D-xylulose-5-phosphate synthase: Plano_1354.
2. 1-Deoxy-D-xylulose 5-phosphate <=> 2-C-Methyl-D-erythritol 4-phosphate. 2-C-Methyl-D-erythritol 4-phosphate + NADP+ <=> 1-Deoxy-D-xylulose 5-phosphate + NADPH + H+ (R05688, EC 1.1.1.267). Catalysed by 1-deoxy-D-xylulose-5-phosphate reductoisomerase: Plano_1890.
3. 2-C-Methyl-D-erythritol 4-phosphate <=> 4-(Cytidine 5'-diphospho)-2-C-methyl-D-erythritol. 2-C-Methyl-D-erythritol 4-phosphate + CTP <=> 4-(Cytidine 5'-diphospho)-2-C-methyl-D-erythritol + Diphosphate (R05633, EC 2.7.7.60). Catalysed by 2-C-methyl-D-erythritol 4-phosphate cytidylyltransferase: Plano_0007.
4. 4-(Cytidine 5'-diphospho)-2-C-methyl-D-erythritol <=> 2-Phospho-4-(cytidine 5'-diphospho)-2-C-methyl-D-erythritol. 4-(Cytidine 5'-diphospho)-2-C-methyl-D-erythritol + ATP <=> 2-Phospho-4-(cytidine 5'-diphospho)-2-C-methyl-D-erythritol + ADP (R05634, EC 2.7.1.148). Catalysed by 4-diphosphocytidyl-2-C-methyl-D-erythritol kinase: Plano_3059.
5. 2-Phospho-4-(cytidine 5'-diphospho)-2-C-methyl-D-erythritol <=> 2-C-Methyl-D-erythritol 2,4-cyclodiphosphate. 2-Phospho-4-(cytidine 5'-diphospho)-2-C-methyl-D-erythritol <=> 2-C-Methyl-D-erythritol 2,4-cyclodiphosphate + CMP (R05637, EC 4.6.1.12). Catalysed by 2-C-methyl-D-erythritol 2,4-cyclodiphosphate synthase: Plano_0008.
6. 2-C-Methyl-D-erythritol 2,4-cyclodiphosphate <=> 1-Hydroxy-2-methyl-2-butenyl 4-diphosphate. 2-C-Methyl-D-erythritol 2,4-cyclodiphosphate + 2 Reduced ferredoxin <=> 1-Hydroxy-2-methyl-2-butenyl 4-diphosphate + H2O + 2 Oxidized ferredoxin (R08689, EC 1.17.7.1). Catalysed by (E)-4-hydroxy-3-methylbut-2-enyl-diphosphate synthase: Plano_1312. Alternatively: 1-Hydroxy-2-methyl-2-butenyl 4-diphosphate + H2O + Oxidized flavodoxin <=> 2-C-Methyl-D-erythritol 2,4-cyclodiphosphate + Reduced flavodoxin (R10859, EC 1.17.7.3). Catalysed by (E)-4-hydroxy-3-methylbut-2-enyl-diphosphate synthase: Plano_1312.
7. 1-Hydroxy-2-methyl-2-butenyl 4-diphosphate <=> Isopentenyl diphosphate. 1-Hydroxy-2-methyl-2-butenyl 4-diphosphate + 2 Reduced ferredoxin + 2 H+ <=> Isopentenyl diphosphate + 2 Oxidized ferredoxin + H2O (R05884, EC 1.17.7.4). Catalysed by 4-hydroxy-3-methylbut-2-en-1-yl diphosphate reductase: Plano_1305.
8. Isopentenyl diphosphate <=> Dimethylallyl diphosphate (R01123, EC 5.3.3.2). Catalysed by isopentenyl-diphosphate Delta-isomerase: Plano_1796.

## Heme biosynthesis, bacteria, glutamyl-tRNA => coproporphyrin III => heme (module M00926, complete in this genome)
1. L-Glutamyl-tRNA(Glu) <=> (S)-4-Amino-5-oxopentanoate. L-Glutamyl-tRNA(Glu) + NADPH + H+ <=> (S)-4-Amino-5-oxopentanoate + tRNA(Glu) + NADP+ (R04109, EC 1.2.1.70). Catalysed by glutamyl-tRNA reductase: Plano_1173.
2. (S)-4-Amino-5-oxopentanoate <=> 5-Aminolevulinate. 5-Aminolevulinate <=> (S)-4-Amino-5-oxopentanoate (R02272, EC 5.4.3.8). Catalysed by glutamate-1-semialdehyde 2,1-aminomutase: Plano_0809, Plano_1178.
3. 5-Aminolevulinate <=> Porphobilinogen. 2 5-Aminolevulinate <=> Porphobilinogen + 2 H2O (R00036, EC 4.2.1.24). Catalysed by porphobilinogen synthase: Plano_1177.
4. Porphobilinogen <=> Hydroxymethylbilane. 4 Porphobilinogen + H2O <=> Hydroxymethylbilane + 4 Ammonia (R00084, EC 2.5.1.61). Catalysed by hydroxymethylbilane synthase: Plano_1175.
5. Hydroxymethylbilane <=> Uroporphyrinogen III. Hydroxymethylbilane <=> Uroporphyrinogen III + H2O (R03165, EC 4.2.1.75). Catalysed by uroporphyrinogen-III synthase: Plano_1176.
6. Uroporphyrinogen III <=> Coproporphyrinogen III. Uroporphyrinogen III <=> Coproporphyrinogen III + 4 CO2 (R03197, EC 4.1.1.37). Catalysed by uroporphyrinogen decarboxylase: Plano_0866.
7. Coproporphyrinogen III <=> Coproporphyrin III. Coproporphyrinogen III + 3 Oxygen <=> Coproporphyrin III + 3 Hydrogen peroxide (R04178, EC 1.3.3.15). Catalysed by protoporphyrinogen/coproporphyrinogen III oxidase: Plano_0227.
8. Coproporphyrin III <=> Fe-coproporphyrin III. Fe-coproporphyrin III + 2 H+ <=> Coproporphyrin III + Fe2+ (R11329, EC 4.99.1.9). Catalysed by protoporphyrin/coproporphyrin ferrochelatase: Plano_0867.
9. Fe-coproporphyrin III <=> Heme. Fe-coproporphyrin III + 2 Hydrogen peroxide <=> Heme + 2 CO2 + 4 H2O (R11522, EC 1.3.98.5). Catalysed by hydrogen peroxide-dependent heme synthase: Plano_2453.

## Deoxyribonucleotide biosynthesis, ADP/GDP/CDP/UDP => dATP/dGTP/dCTP/dUTP (module M00053, complete in this genome)
1. ADP <=> dADP. dADP + Thioredoxin disulfide + H2O <=> Thioredoxin + ADP (R02017, EC 1.17.4.1). Catalysed by ribonucleoside-diphosphate reductase alpha chain: Plano_1342, Plano_2882, Plano_2884; ribonucleoside-diphosphate reductase beta chain: Plano_2881.
2. dADP <=> dATP. ATP + dADP <=> ADP + dATP (R01137, EC 2.7.4.6). Catalysed by nucleoside-diphosphate kinase: Plano_1785.
3. New starting compound: GDP <=> dGDP. dGDP + Thioredoxin disulfide + H2O <=> GDP + Thioredoxin (R02019, EC 1.17.4.1). Catalysed by ribonucleoside-diphosphate reductase alpha chain: Plano_1342, Plano_2882, Plano_2884; ribonucleoside-diphosphate reductase beta chain: Plano_2881.
4. dGDP <=> dGTP. ATP + dGDP <=> ADP + dGTP (R01857, EC 2.7.4.6). Catalysed by nucleoside-diphosphate kinase: Plano_1785.
5. New starting compound: CDP <=> dCDP. dCDP + Thioredoxin disulfide + H2O <=> Thioredoxin + CDP (R02024, EC 1.17.4.1). Catalysed by ribonucleoside-diphosphate reductase alpha chain: Plano_1342, Plano_2882, Plano_2884; ribonucleoside-diphosphate reductase beta chain: Plano_2881.
6. dCDP <=> dCTP. ATP + dCDP <=> ADP + dCTP (R02326, EC 2.7.4.6). Catalysed by nucleoside-diphosphate kinase: Plano_1785.
7. New starting compound: UDP <=> dUDP. dUDP + Thioredoxin disulfide + H2O <=> Thioredoxin + UDP (R02018, EC 1.17.4.1). Catalysed by ribonucleoside-diphosphate reductase alpha chain: Plano_1342, Plano_2882, Plano_2884; ribonucleoside-diphosphate reductase beta chain: Plano_2881.
8. dUDP <=> dUTP. ATP + dUDP <=> ADP + dUTP (R02331, EC 2.7.4.6). Catalysed by nucleoside-diphosphate kinase: Plano_1785.

## PreQ1 biosynthesis, GTP => 7-Aminomethyl-7-deazaguanine (module M00988, complete in this genome)
1. GTP <=> Formamidopyrimidine nucleoside triphosphate. Reaction R00428 (Plano_1790), as in step 1 of module M00126.
2. Formamidopyrimidine nucleoside triphosphate <=> 2,5-Diaminopyrimidine nucleoside triphosphate. Reaction R05046 (Plano_1790), as in step 2 of module M00126.
3. 2,5-Diaminopyrimidine nucleoside triphosphate <=> 2,5-Diamino-6-(5'-triphosphoryl-3',4'-trihydroxy-2'-oxopentyl)-amino-4-oxopyrimidine. Reaction R05048 (Plano_1790), as in step 3 of module M00126.
4. 2,5-Diamino-6-(5'-triphosphoryl-3',4'-trihydroxy-2'-oxopentyl)-amino-4-oxopyrimidine <=> 7,8-Dihydroneopterin 3'-triphosphate. Reaction R04639 (Plano_1790), as in step 4 of module M00126.
5. 7,8-Dihydroneopterin 3'-triphosphate <=> 6-Carboxy-5,6,7,8-tetrahydropterin. 7,8-Dihydroneopterin 3'-triphosphate + H2O <=> 6-Carboxy-5,6,7,8-tetrahydropterin + Acetaldehyde + Triphosphate (R09959, EC 4.1.2.50). Catalysed by 6-pyruvoyltetrahydropterin/6-carboxytetrahydropterin synthase: Plano_1092.
6. 6-Carboxy-5,6,7,8-tetrahydropterin <=> 7-Carboxy-7-carbaguanine. 6-Carboxy-5,6,7,8-tetrahydropterin <=> 7-Carboxy-7-carbaguanine + Ammonia (R10002, EC 4.3.99.3). Catalysed by 7-carboxy-7-deazaguanine synthase: Plano_1091.
7. 7-Carboxy-7-carbaguanine <=> 7-Cyano-7-carbaguanine. 2 ATP + Ammonia + 7-Carboxy-7-carbaguanine <=> 2 AMP + 2 Diphosphate + 7-Cyano-7-carbaguanine (R09978, EC 6.3.4.20). Catalysed by 7-cyano-7-deazaguanine synthase: Plano_1093.
8. 7-Cyano-7-carbaguanine <=> 7-Aminomethyl-7-carbaguanine. 7-Aminomethyl-7-carbaguanine + 2 NADP+ <=> 7-Cyano-7-carbaguanine + 2 NADPH + 2 H+ (R07605, EC 1.7.1.13). Catalysed by 7-cyano-7-deazaguanine reductase: Plano_0177.

## Shikimate pathway, phosphoenolpyruvate + erythrose-4P => chorismate (module M00022, complete in this genome)
1. Phosphoenolpyruvate + D-Erythrose 4-phosphate <=> 2-Dehydro-3-deoxy-D-arabino-heptonate 7-phosphate. Phosphoenolpyruvate + D-Erythrose 4-phosphate + H2O <=> 2-Dehydro-3-deoxy-D-arabino-heptonate 7-phosphate + Orthophosphate (R01826, EC 2.5.1.54). Catalysed by 3-deoxy-7-phosphoheptulonate synthase / chorismate mutase: Plano_1062.
2. 2-Dehydro-3-deoxy-D-arabino-heptonate 7-phosphate <=> 3-Dehydroquinate. 2-Dehydro-3-deoxy-D-arabino-heptonate 7-phosphate <=> 3-Dehydroquinate + Orthophosphate (R03083, EC 4.2.3.4). Catalysed by 3-dehydroquinate synthase: Plano_1783.
3. 3-Dehydroquinate <=> 3-Dehydroshikimate. 3-Dehydroquinate <=> 3-Dehydroshikimate + H2O (R03084, EC 4.2.1.10). Catalysed by 3-dehydroquinate dehydratase II: Plano_1343.
4. 3-Dehydroshikimate <=> Shikimate. Shikimate + NADP+ <=> 3-Dehydroshikimate + NADPH + H+ (R02413, EC 1.1.1.25). Catalysed by shikimate dehydrogenase: Plano_1251.
5. Shikimate <=> Shikimate 3-phosphate. ATP + Shikimate <=> ADP + Shikimate 3-phosphate (R02412, EC 2.7.1.71). Catalysed by shikimate kinase: Plano_0244, Plano_1336.
6. Shikimate 3-phosphate <=> 5-O-(1-Carboxyvinyl)-3-phosphoshikimate. Phosphoenolpyruvate + Shikimate 3-phosphate <=> Orthophosphate + 5-O-(1-Carboxyvinyl)-3-phosphoshikimate (R03460, EC 2.5.1.19). Catalysed by 3-phosphoshikimate 1-carboxyvinyltransferase: Plano_1780.
7. 5-O-(1-Carboxyvinyl)-3-phosphoshikimate <=> Chorismate. 5-O-(1-Carboxyvinyl)-3-phosphoshikimate <=> Chorismate + Orthophosphate (R01714, EC 4.2.3.5). Catalysed by chorismate synthase: Plano_1784.

## NAD biosynthesis, aspartate => quinolinate => NAD (module M00115, complete in this genome)
1. L-Aspartate <=> Iminoaspartate. L-Aspartate + Oxygen <=> Iminoaspartate + Hydrogen peroxide (R00481, EC 1.4.3.16). Catalysed by L-aspartate oxidase: Plano_2238. Alternatively: L-Aspartate + NAD+ <=> Iminoaspartate + NADH + H+ (R07410, EC 1.4.1.21). Catalysed by aspartate dehydrogenase: Plano_0608. Alternatively: L-Aspartate + NADP+ <=> Iminoaspartate + NADPH + H+ (R07407, EC 1.4.1.21). Catalysed by aspartate dehydrogenase: Plano_0608.
2. Iminoaspartate <=> Quinolinate. Quinolinate + 2 H2O + Orthophosphate <=> Iminoaspartate + Glycerone phosphate (R04292, EC 2.5.1.72). Catalysed by quinolinate synthase: Plano_2240.
3. Quinolinate <=> Nicotinate D-ribonucleotide. Nicotinate D-ribonucleotide + Diphosphate + CO2 <=> Quinolinate + 5-Phospho-alpha-D-ribose 1-diphosphate (R03348, EC 2.4.2.19). Catalysed by nicotinate-nucleotide pyrophosphorylase (carboxylating): Plano_2239.
4. Nicotinate D-ribonucleotide <=> Deamino-NAD+. ATP + Nicotinate D-ribonucleotide <=> Diphosphate + Deamino-NAD+ (R03005, EC 2.7.7.18). Catalysed by nicotinate-nucleotide adenylyltransferase: Plano_1253.
5. Deamino-NAD+ <=> NAD+. ATP + Deamino-NAD+ + Ammonia <=> AMP + Diphosphate + NAD+ (R00189, EC 6.3.1.5). Catalysed by NAD+ synthase: Plano_0722.

## UDP-MurNAc biosynthesis, Fru-6P => UDP-MurNAc (module M00995, complete in this genome)
1. D-Fructose 6-phosphate <=> D-Glucosamine 6-phosphate. L-Glutamine + D-Fructose 6-phosphate <=> L-Glutamate + D-Glucosamine 6-phosphate (R00768, EC 2.6.1.16). Catalysed by glutamine---fructose-6-phosphate transaminase (isomerizing): Plano_0094.
2. D-Glucosamine 6-phosphate <=> alpha-D-Glucosamine 1-phosphate. alpha-D-Glucosamine 1-phosphate <=> D-Glucosamine 6-phosphate (R02060, EC 5.4.2.10). Catalysed by phosphoglucosamine mutase: Plano_0093.
3. alpha-D-Glucosamine 1-phosphate <=> N-Acetyl-alpha-D-glucosamine 1-phosphate. Acetyl-CoA + alpha-D-Glucosamine 1-phosphate <=> CoA + N-Acetyl-alpha-D-glucosamine 1-phosphate (R05332, EC 2.3.1.157). Catalysed by bifunctional UDP-N-acetylglucosamine pyrophosphorylase / glucosamine-1-phosphate N-acetyltransferase: Plano_3063.
4. N-Acetyl-alpha-D-glucosamine 1-phosphate <=> UDP-N-acetyl-alpha-D-glucosamine. UTP + N-Acetyl-alpha-D-glucosamine 1-phosphate <=> Diphosphate + UDP-N-acetyl-alpha-D-glucosamine (R00416, EC 2.7.7.23). Catalysed by bifunctional UDP-N-acetylglucosamine pyrophosphorylase / glucosamine-1-phosphate N-acetyltransferase: Plano_3063.
5. UDP-N-acetyl-alpha-D-glucosamine <=> UDP-N-acetyl-3-(1-carboxyvinyl)-D-glucosamine. Phosphoenolpyruvate + UDP-N-acetyl-alpha-D-glucosamine <=> UDP-N-acetyl-3-(1-carboxyvinyl)-D-glucosamine + Orthophosphate (R00660, EC 2.5.1.7). Catalysed by UDP-N-acetylglucosamine 1-carboxyvinyltransferase: Plano_2390, Plano_2415.
6. UDP-N-acetyl-3-(1-carboxyvinyl)-D-glucosamine <=> UDP-N-acetylmuramate. UDP-N-acetylmuramate + NAD+ <=> UDP-N-acetyl-3-(1-carboxyvinyl)-D-glucosamine + NADH + H+ (R03191, EC 1.3.1.98). Catalysed by UDP-N-acetylmuramate dehydrogenase: Plano_0383. Alternatively: UDP-N-acetylmuramate + NADP+ <=> UDP-N-acetyl-3-(1-carboxyvinyl)-D-glucosamine + NADPH + H+ (R03192, EC 1.3.1.98). Catalysed by UDP-N-acetylmuramate dehydrogenase: Plano_0383.

## Tryptophan biosynthesis, chorismate => tryptophan (module M00023, complete in this genome)
1. Chorismate <=> Anthranilate. Chorismate + Ammonia <=> Anthranilate + Pyruvate + H2O (R00985, EC 4.1.3.27). Catalysed by anthranilate synthase component I: Plano_0189; anthranilate synthase component II: Plano_0190. Alternatively: Chorismate + L-Glutamine <=> Anthranilate + Pyruvate + L-Glutamate (R00986, EC 4.1.3.27). Catalysed by anthranilate synthase component I: Plano_0189; anthranilate synthase component II: Plano_0190.
2. Anthranilate <=> N-(5-Phospho-D-ribosyl)anthranilate. N-(5-Phospho-D-ribosyl)anthranilate + Diphosphate <=> Anthranilate + 5-Phospho-alpha-D-ribose 1-diphosphate (R01073, EC 2.4.2.18). Catalysed by anthranilate phosphoribosyltransferase: Plano_0370.
3. N-(5-Phospho-D-ribosyl)anthranilate <=> 1-(2-Carboxyphenylamino)-1-deoxy-D-ribulose 5-phosphate (R03509, EC 5.3.1.24). Catalysed by phosphoribosylanthranilate isomerase: Plano_0372.
4. 1-(2-Carboxyphenylamino)-1-deoxy-D-ribulose 5-phosphate <=> Indoleglycerol phosphate. 1-(2-Carboxyphenylamino)-1-deoxy-D-ribulose 5-phosphate <=> Indoleglycerol phosphate + CO2 + H2O (R03508, EC 4.1.1.48). Catalysed by indole-3-glycerol phosphate synthase: Plano_0371.
5. Indoleglycerol phosphate <=> L-Tryptophan. L-Serine + Indoleglycerol phosphate <=> L-Tryptophan + D-Glyceraldehyde 3-phosphate + H2O (R02722, EC 4.2.1.20). Catalysed by tryptophan synthase alpha chain: Plano_0373; tryptophan synthase beta chain: Plano_0372.
